HOT1A3_4OrMore_gapfill_model_SEED_model (wosnat/HOT1A3-model): Biotin metabolism
Organism: an organism or community that the file does not name
7 reactions and 5 genes.
The model file names no subsystems; reactions are grouped by the subsystem or pathway that their identifiers have in BiGG, VMH, KEGG or MetaCyc, so a group may be only a fragment of its pathway.

reaction | equation | compartment | EC | gene rule | PMID
Biotin:CoA ligase (AMP-forming) | ATP + BIOT => PPi + Biotinyl-5-AMP | cytosol_0 | 6.2.1.11, 6.3.4.10, 6.3.4.11 | ACZ81_RS16965 | -
Biotinyl-5'-AMP:apo-[carboxylase] ligase (AMP-forming) | Biotinyl-5-AMP + Apo-[carboxylase] <=> AMP + H+ + Holo-[carboxylase] | cytosol_0 | 6.3.4.10, 6.3.4.11, 6.3.4.15 | ACZ81_RS16965 | -
6 Carboxyhexanoyl CoA L alanine C carboxyhexanoyltransferase decarboxylating | L-Alanine + H+ + Pimeloyl-CoA => CoA + CO2 + 8-Amino-7-oxononanoate | cytosol_0 | 2.3.1.47 | ACZ81_RS06670 | -
S-Adenosyl-L-methionine:8-amino-7-oxononanoate aminotransferase | S-Adenosyl-L-methionine + 8-Amino-7-oxononanoate <=> 7-8-Diaminononanoate + S-Adenosyl-4-methylthio-2-oxobutanoate | cytosol_0 | 2.6.1.62 | ACZ81_RS06660 | -
7,8-Diaminononanoate:carbon-dioxide cyclo-ligase | ATP + CO2 + 7-8-Diaminononanoate => ADP + Phosphate + 3 H+ + Dethiobiotin | cytosol_0 | 6.3.3.3 | ACZ81_RS06680 | -
pimelyl acyl carrier protein methyl ester hydrolase | H2O + O-[S-(6-methoxycarbonylhexanoyl)pantetheine-4'-phosphoryl]-L-serine(1-) residue <=> Methanol + 7-Hydroxy-7-oxoheptanoyl-[acyl-carrier protein] | cytosol_0 | 3.1.1.85 | ACZ81_RS19470 | -
RXN-11484 | L-Alanine + H+ + 7-Hydroxy-7-oxoheptanoyl-[acyl-carrier protein] => CO2 + 8-Amino-7-oxononanoate + ACP | cytosol_0 | 2.3.1.47 | ACZ81_RS06670 | -